Propanoate metabolism in Lactobacillus johnsonii DPC 6026
Subsystem of Lactobacillus johnsonii DPC 6026 (Tjmoutinho/Lactobacillus), a genome-scale metabolic model of Lactobacillus johnsonii DPC 6026. It holds 6 reactions and 9 genes.
The model file names no subsystems; reactions are grouped by the subsystem or pathway that their identifiers have in BiGG, VMH, KEGG or MetaCyc, so a group may be only a fragment of its pathway.

reaction | equation | compartment | EC | gene rule | PMID
rxn00678_c: (S)-2-Methyl-3-oxopropanoyl-CoA:pyruvate carboxyltransferase | Pyruvate + D-methylmalonyl-CoA ⇌ Oxaloacetate + Propionyl-CoA | cytosol | 2.1.3.1 | 909954_._3_._peg_._942 | -
rxn00258_c: Malonyl-CoA:pyruvate carboxytransferase | Pyruvate + Malonyl-CoA ⇌ Acetyl-CoA + Oxaloacetate | cytosol | 2.1.3.1 | 909954_._3_._peg_._942 | -
rxn00670_c: propanoyl-CoA:phosphate propanoyltransferase | Phosphate + Propionyl-CoA ⇌ CoA + Propionyl phosphate | cytosol | 2.3.1.-, 2.3.1.222, 2.3.1.8 | 909954_._3_._peg_._1331 | -
rxn00985_c: ATP:propanoate phosphotransferase | ATP + Propionate ⇌ ADP + Propionyl phosphate | cytosol | 2.7.2.1, 2.7.2.15 | 909954_._3_._peg_._1303 or 909954_._3_._peg_._500 | -
rxn00532_c: 3-oxopropanoate:NADP+ oxidoreductase (CoA-malonylating) | NADP + CoA + 3-Oxopropanoate ⇌ NADPH + H+ + Malonyl-CoA | cytosol | 1.2.1.-, 1.2.1.18, 1.2.1.75 | 909954_._3_._peg_._1071 | -
rxn00741_c: 2-Hydroxybutyrate:NAD+ oxidoreductase | NAD + 2-Hydroxybutyrate ⇌ NADH + H+ + 2-Oxobutyrate | cytosol | 1.1.1.27 | 909954_._3_._peg_._1560 or 909954_._3_._peg_._1838 or 909954_._3_._peg_._307 or 909954_._3_._peg_._878 | -